Fructose and mannose metabolism in Brachyspira pilosicoli (strain ATCC BAA-1826 / 95/1000)
Subsystem of Path2Models BMID000000140433, a genome-scale metabolic model of Brachyspira pilosicoli (strain ATCC BAA-1826 / 95/1000). It holds 22 reactions and 30 genes.
The model assigns no subsystems; reactions are grouped by the KEGG pathway of their KEGG reaction, so a group may be only a fragment of its pathway. Arrows are two-way because the pipeline did not curate directions.

reaction | equation | compartment | EC | gene rule | PMID
MNXR2184_i: D-fructose-1,6-bisphosphate D-glyceraldehyde-3-phosphate-lyase (glycerone-phosphate-forming) | D-fructofuranose 1,6-bisphosphate(4-) <-> D-glyceraldehyde 3-phosphate + glycerone phosphate | intracellular | 4.1.2.13 | BP951000_RS07955 or MetaCyc_GHZ5_136_MONOMER or MetaCyc_GHZ5_1608_MONOMER | -
MNXR5115_i: D-glyceraldehyde-3-phosphate aldose-ketose-isomerase | glycerone phosphate <-> D-glyceraldehyde 3-phosphate | intracellular | 5.3.1.1 | tpiA or MetaCyc_GHZ5_657_MONOMER | -
MNXR2185_i: D-Fructose 1-phosphate D-glyceraldehyde-3-phosphate-lyase | D-glyceraldehyde + glycerone phosphate <-> D-fructofuranose 1-phosphate(2-) | intracellular | 4.1.2.13 | BP951000_RS07955 or MetaCyc_GHZ5_136_MONOMER or MetaCyc_GHZ5_1608_MONOMER | -
MNXR59461_i: Protein-N(pai)-phosphohistidine:sugar N(pai)-phosphotransferase | 2 H(+) + Protein histidine + D-fructofuranose 1-phosphate(2-) <-> beta-D-fructofuranose + Protein N(pi)-phospho-L-histidine | intracellular | 2.7.1.69 | BP951000_RS05510 | -
MNXR35952_i: ATP:D-fructose 6-phosphotransferase | H(+) + ADP + beta-D-fructofuranose 6-phosphate(2-) <-> beta-D-fructofuranose + ATP | intracellular | 2.7.1.1, 2.7.1.4 | BP951000_RS10530 | -
MNXR20480_i: ATP:D-fructose 1-phosphotransferase | H(+) + ADP + D-fructofuranose 1-phosphate(2-) <-> beta-D-fructofuranose + ATP | intracellular | 2.7.1.3 | BP951000_RS05510 | -
MNXR2301_i: ATP:D-fructose-1-phosphate 6-phosphotransferase | H(+) + D-fructofuranose 1,6-bisphosphate(4-) + ADP <-> ATP + D-fructofuranose 1-phosphate(2-) | intracellular | 2.7.1.56 | pfkB or MetaCyc_GHZ5_1120_MONOMER | -
MNXR2194_i: L-Fuculose-1-phosphate lactaldehyde-lyase | (S)-lactaldehyde + glycerone phosphate <-> L-fuculose 1-phosphate(2-) | intracellular | 4.1.2.17 | BP951000_RS00675 or MetaCyc_GHZ5_136_MONOMER | -
MNXR2193_i: ATP:L-fuculose 1-phosphotransferase | H(+) + L-fuculose 1-phosphate(2-) + ADP <-> L-fuculose + ATP | intracellular | 2.7.1.51 | MetaCyc_GHZ5_135_MONOMER | -
MNXR2192_i: L-fucose aldose-ketose-isomerase | L-fuculose <-> L-fucose | intracellular | 5.3.1.25, 5.3.1.3 | BP951000_RS00650 or MetaCyc_GHZ5_131_MONOMER | -
MNXR39694_i: ATP:D-fructose-6-phosphate 1-phosphotransferase | H(+) + D-fructofuranose 1,6-bisphosphate(4-) + ADP <-> ATP + beta-D-fructofuranose 6-phosphate(2-) | intracellular | 2.7.1.11 | pfkA or BP951000_RS04255 or MetaCyc_GHZ5_896_MONOMER | -
MNXR39683_i: D-Fructose-1,6-bisphosphate 1-phosphohydrolase | H2O + D-fructofuranose 1,6-bisphosphate(4-) <-> beta-D-fructofuranose 6-phosphate(2-) + phosphate | intracellular | 3.1.3.11 | BP951000_RS04255 or pfkA or MetaCyc_GHZ5_869_MONOMER | -
MNXR35641_i: D-mannose-6-phosphate aldose-ketose-isomerase | beta-D-fructofuranose 6-phosphate(2-) <-> D-mannopyranose 6-phosphate(2-) | intracellular | 5.3.1.8 | BP951000_RS02435 or MetaCyc_GHZ5_494_MONOMER | -
MNXR4351_i: D-mannose 6-phosphate 1,6-phosphomutase | alpha-D-mannose 1-phosphate(2-) <-> D-mannopyranose 6-phosphate(2-) | intracellular | 5.4.2.8 | glmM or MetaCyc_GHZ5_106_MONOMER | -
MNXR39690_i: diphosphate:D-fructose-6-phosphate 1-phosphotransferase | H(+) + D-fructofuranose 1,6-bisphosphate(4-) + phosphate <-> diphosphate(3-) + beta-D-fructofuranose 6-phosphate(2-) | intracellular | 2.7.1.90 | BP951000_RS04255 or pfkA or MetaCyc_GHZ5_896_MONOMER | -
MNXR35756_i: beta-D-fructose-2,6-bisphosphate 2-phosphohydrolase | H2O + beta-D-fructofuranose 2,6-bisphosphate(4-) <-> beta-D-fructofuranose 6-phosphate(2-) + phosphate | intracellular | 3.1.3.25, 3.1.3.46 | MetaCyc_GHZ5_1959_MONOMER | -
MNXR3412_i: GTP:alpha-D-mannose-1-phosphate guanylyltransferase | H(+) + GTP + alpha-D-mannose 1-phosphate(2-) <-> diphosphate(3-) + GDP-alpha-D-mannose | intracellular | 2.7.7.13 | BP951000_RS08445 or MetaCyc_GHZ5_1706_MONOMER | -
MNXR2783_i: GDP-mannose 4,6-hydro-lyase (GDP-4-dehydro-6-deoxy-D-mannose-forming) | H2O + GDP-4-dehydro-6-deoxy-alpha-D-mannose(2-) <-> GDP-alpha-D-mannose | intracellular | 4.2.1.47 | gmd or MetaCyc_GHZ5_1536_MONOMER | -
MNXR55693_i: GDP:D-mannose-1-phosphate guanylyltransferase | H(+) + GDP-alpha-D-mannose + phosphate <-> H(+) + GDP(2-) + alpha-D-mannose 1-phosphate(2-) | intracellular | 2.7.7.22 | BP951000_RS08445 or MetaCyc_GHZ5_1706_MONOMER | -
MNXR2597_i: GDP-L-fucose:NADP+ 4-oxidoreductase (3,5-epimerizing) | H(+) + GDP-4-dehydro-6-deoxy-alpha-D-mannose(2-) + NADPH <-> GDP-beta-L-fucose(2-) + NADP(+) | intracellular | 1.1.1.271 | BP951000_RS07595 or MetaCyc_GHZ5_1535_MONOMER | -
MNXR59462_i: R03234 | H(+) + NADPH + L-sorbose 1-phosphate <-> D-glucitol 6-phosphate + NADP(+) | intracellular | 1.1.1.- | BP951000_RS04235 | -
MNXR4631_i: ATP:L-rhamnulose 1-phosphotransferase | H(+) + L-rhamnulose 1-phosphate(2-) + ADP <-> L-rhamnulose + ATP | intracellular | 2.7.1.5 | BP951000_RS00670 | -